Fatty Acid Degradation in an organism or community that the file does not name
Subsystem of FP (Clem-Jos/pairwise_tool_comp), a genome-scale metabolic model of an organism or community that the file does not name. It holds 8 reactions and 4 genes.

- Butanoyl-CoA + Acetate -> Acetyl-CoA + Butyrate (n-C4:0) in the cytoplasm. Butyryl-CoA:acetate CoA-transferase, encoded by COBRAProtein143 [FAEPRAA2165_01575].
- 2 Acetyl-CoA <-> Acetoacetyl-CoA + CoA in the cytoplasm. acetyl-CoA C-acetyltransferase (EC 2.3.1.9), encoded by COBRAProtein13 [FAEPRAA2165_01578].
- H+ + Acetoacetyl-CoA + NADH <-> NAD+ + (S)-3-Hydroxybutanoyl-CoA in the cytoplasm. 3-hydroxyacyl-CoA dehydrogenase (acetoacetyl-CoA) (EC 1.1.1.35), encoded by COBRAProtein327 [FAEPRAA2165_01580].
- (S)-3-Hydroxybutanoyl-CoA <-> H2O + Crotonoyl-CoA in the cytoplasm. 3-hydroxyacyl-CoA dehydratase (3-hydroxybutanoyl-CoA) (EC 4.2.1.17), encoded by COBRAProtein236 [FAEPRAA2165_01579].
- H+ + NADPH + Acetoacetyl-CoA <-> NADP+ + (S)-3-Hydroxybutanoyl-CoA in the cytoplasm. acetoacetyl-CoA reductase (EC 1.1.1.36), encoded by COBRAProtein327 [FAEPRAA2165_01580].
- H2O + 2-methylcrotonoyl-CoA(4-) <-> (2S,3S)-3-hydroxy-2-methylbutanoyl-CoA(4-) in the cytoplasm. 2-Methylprop-2-enoyl-CoA (2-Methylbut-2-enoyl-CoA), encoded by COBRAProtein236 [FAEPRAA2165_01579].
- NAD+ + (2S,3S)-3-hydroxy-2-methylbutanoyl-CoA(4-) <-> H+ + NADH + 2-methylacetoacetyl-CoA(4-) in the cytoplasm. 3-hydroxyacyl-CoA dehydrogenase (2-Methylacetoacetyl-CoA) (EC 1.1.1.35), encoded by COBRAProtein327 [FAEPRAA2165_01580].
- Acetate + Propanoyl-CoA -> Acetyl-CoA + Propionate (n-C3:0) in the cytoplasm. Butyryl-CoA:acetate CoA-transferase (propionyl-CoA), encoded by COBRAProtein143 [FAEPRAA2165_01575].

Genes: COBRAProtein13, COBRAProtein143, COBRAProtein236, COBRAProtein327